NT5052 (franciscozorrilla/melanie_screen_GEMs): Nucleotide Metabolism
Organism: an organism or community that the file does not name
4 reactions and 4 genes.
The model file names no subsystems; reactions are grouped by the subsystem or pathway that their identifiers have in BiGG, VMH, KEGG or MetaCyc, so a group may be only a fragment of its pathway.

- AMP + Inorganic triphosphate <=> ADP + Diphosphate in the cytosol. Adenylate kinase (Inorganic triphosphate) (EC 2.7.4.3), encoded by NZ_JADNLF010000002_1_187.
- CMP + H+ + H2O => Ammonium + UMP in the cytosol. CMP deaminase (EC 3.5.4.12), encoded by NZ_JADNLF010000002_1_216.
- ATP + Ammonium + UTP => ADP + CTP + 2 H+ + Phosphate in the cytosol. CTP synthase  NH3 (EC 6.3.4.2), encoded by NZ_JADNLF010000003_1_165.
- H+ + H2O + 5-Methylcytosine <=> Ammonium + Thymine in the cytosol. 5-Methylcytosine aminohydrolase (EC 3.5.4.1), encoded by NZ_JADNLF010000007_1_28.